Pentose phosphate pathway in Roseobacter denitrificans (strain ATCC 33942 / OCh 114)
Subsystem of Path2Models BMID000000141474, a genome-scale metabolic model of Roseobacter denitrificans (strain ATCC 33942 / OCh 114). It holds 34 reactions and 51 genes.
The model assigns no subsystems; reactions are grouped by the KEGG pathway of their KEGG reaction, so a group may be only a fragment of its pathway. Arrows are two-way because the pipeline did not curate directions.

1. D-fructose-1,6-bisphosphate D-glyceraldehyde-3-phosphate-lyase (glycerone-phosphate-forming) (MNXR2184_i), EC 4.1.2.13
   D-fructofuranose 1,6-bisphosphate(4-) <=> D-glyceraldehyde 3-phosphate + glycerone phosphate  (intracellular)
   Genes: RD1_0218 or RD1_2270 or MetaCyc_GJIZ_3568_MONOMER or MetaCyc_GJIZ_206_MONOMER or MetaCyc_GJIZ_2146_MONOMER

2. 2-dehydro-3-deoxy-D-gluconate-6-phosphate D-glyceraldehyde-3-phosphate-lyase (MNXR1488_i), EC 4.1.2.-, 4.1.2.14
   pyruvate + D-glyceraldehyde 3-phosphate <=> 2-dehydro-3-deoxy-6-phosphonato-D-gluconate(3-)  (intracellular)
   Genes: RD1_2878 or MetaCyc_GJIZ_2710_MONOMER

3. ATP:2-dehydro-3-deoxy-D-gluconate 6-phosphotransferase (MNXR1485_i), EC 2.7.1.45
   H(+) + 2-dehydro-3-deoxy-6-phosphonato-D-gluconate(3-) + ADP <=> ATP + 2-dehydro-3-deoxy-D-gluconate  (intracellular)
   Genes: RD1_0669 or MetaCyc_GJIZ_628_MONOMER

4. 6-Phospho-D-gluconate hydro-lyase(2-dehydro-3-deoxy-6-phospho-D-gluconate-forming) (MNXR1874_i), EC 4.2.1.12
   H2O + 2-dehydro-3-deoxy-6-phosphonato-D-gluconate(3-) <=> 6-phosphonatooxy-D-gluconate  (intracellular)
   Genes: RD1_2879 or MetaCyc_GJIZ_2711_MONOMER

5. 6-Phospho-D-glucono-1,5-lactone lactonohydrolase (MNXR4190_i), EC 3.1.1.31
   H2O + 6-O-phosphono-D-glucono-1,5-lactone <=> H(+) + 6-phosphonatooxy-D-gluconate  (intracellular)
   Genes: RD1_2721 or MetaCyc_GJIZ_2560_MONOMER

6. 6-phospho-D-gluconate:NADP+ 2-oxidoreductase (decarboxylating) (MNXR2793_i), EC 1.1.1.-, 1.1.1.44
   CO(2) + D-ribulose 5-phosphate(2-) + NADPH <=> 6-phosphonatooxy-D-gluconate + NADP(+)  (intracellular)

7. ATP:D-Gluconate 6-phosphotransferase (MNXR2794_i), EC 2.7.1.12
   H(+) + 6-phosphonatooxy-D-gluconate + ADP <=> ATP + D-gluconate  (intracellular)
   Genes: MetaCyc_GJIZ_3411_MONOMER

8. D-Glucono-1,5-lactone lactonohydrolase (MNXR5689_i), EC 3.1.1.17
   H2O + D-glucono-1,5-lactone <=> H(+) + D-gluconate  (intracellular)
   Genes: RD1_0868 or RD1_3716 or MetaCyc_GJIZ_809_MONOMER or MetaCyc_GJIZ_3504_MONOMER

9. D-gluconate:NADP+ 2-oxidoreductase (MNXR6884_i), EC 1.1.1.215
   H(+) + 2-dehydro-D-gluconate + NADPH <=> D-gluconate + NADP(+)  (intracellular)
   Genes: MetaCyc_GJIZ_4001_MONOMER

10. D-glucose-6-phosphate:NADP+ 1-oxidoreductase (MNXR2456_i), EC 1.1.1.49
   H(+) + 6-O-phosphono-D-glucono-1,5-lactone + NADPH <=> NADP(+) + beta-D-glucose 6-phosphate(2-)  (intracellular)
   Genes: RD1_2722 or MetaCyc_GJIZ_2561_MONOMER

11. alpha-D-Glucose 6-phosphate ketol-isomerase (MNXR6501_i), EC 5.1.3.15, 5.3.1.9
   alpha-D-glucose 6-phosphate(2-) <=> beta-D-glucose 6-phosphate(2-)  (intracellular)
   Genes: RD1_2720

12. beta-D-Glucose:NADP+ 1-oxoreductase (MNXR6068_i), EC 1.1.1.119, 1.1.1.47
   H(+) + D-glucono-1,5-lactone + NADPH <=> beta-D-glucose + NADP(+)  (intracellular)
   Genes: RD1_3328 or MetaCyc_GJIZ_2481_MONOMER or MetaCyc_GJIZ_3137_MONOMER

13. beta-D-Glucose:NAD+ 1-oxoreductase (MNXR14840_i), EC 1.1.1.118, 1.1.1.47
   H(+) + NADH(2-) + D-glucono-1,5-lactone <=> beta-D-glucose + NAD(+)  (intracellular)
   Genes: RD1_3328

14. beta-D-Glucose:oxygen 1-oxidoreductase (MNXR6933_i), EC 1.1.3.4, 1.1.3.5
   beta-D-glucose + dioxygen <=> hydrogen peroxide + D-glucono-1,5-lactone  (intracellular)
   Genes: RD1_3328

15. D-glucose:acceptor 1-oxidoreductase (MNXR56635_i), EC 1.1.99.10, 1.1.99.35
   AH2 + D-glucono-1,5-lactone <=> D-glucopyranose + an oxidized electron acceptor  (intracellular)
   Genes: MetaCyc_GJIZ_2481_MONOMER

16. 6-phospho-D-gluconate:NADP+ 2-oxidoreductase (MNXR4191_i), EC 1.1.1.43
   H(+) + 6-phospho-2-dehydro-D-gluconate(3-) + NADPH <=> 6-phosphonatooxy-D-gluconate + NADP(+)  (intracellular)
   Genes: MetaCyc_GJIZ_4001_MONOMER

17. 2-deoxy-D-ribose-5-phosphate acetaldehyde-lyase (D-glyceraldehyde-3-phosphate-forming) (MNXR1794_i), EC 4.1.2.4
   D-glyceraldehyde 3-phosphate + acetaldehyde <=> 2-deoxy-D-ribofuranose 5-phosphate(2-)  (intracellular)
   Genes: RD1_0661 or MetaCyc_GJIZ_620_MONOMER

18. R02750 (MNXR34453_i), EC 2.7.1.15
   H(+) + 2-deoxy-D-ribofuranose 5-phosphate(2-) + ADP <=> ATP + Deoxyribose  (intracellular)
   Genes: RD1_0420 or RD1_2419 or RD1_3737 or RD1_3764

19. 2-deoxy-D-ribose 1-phosphate 1,5-phosphomutase (MNXR4396_i), EC 5.4.2.7
   2-deoxy-alpha-D-ribose 1-phosphate(2-) <=> 2-deoxy-D-ribofuranose 5-phosphate(2-)  (intracellular)
   Genes: RD1_3978 or MetaCyc_GJIZ_3747_MONOMER

20. Sedoheptulose-7-phosphate:D-glyceraldehyde-3-phosphate glycolaldehyde transferase (MNXR56324_i), EC 2.2.1.1
   sedoheptulose 7-phosphate(2-) + D-glyceraldehyde 3-phosphate <=> D-xylulose 5-phosphate(2-) + D-ribose 5-phosphate  (intracellular)
   Genes: RD1_2982 or MetaCyc_GJIZ_2808_MONOMER

21. ATP:D-ribose-5-phosphate diphosphotransferase (MNXR55861_i), EC 2.7.6.1
   H(+) + AMP + 5-phosphoribosyl diphosphate <=> ATP + D-ribose 5-phosphate  (intracellular)
   Genes: RD1_3528 or MetaCyc_GJIZ_3325_MONOMER

22. D-Ribose 1,5-phosphomutase (MNXR55844_i), EC 5.4.2.2, 5.4.2.7
   alpha-D-ribose 1-phosphate(2-) <=> D-ribose 5-phosphate  (intracellular)
   Genes: RD1_3978 or RD1_2870 or MetaCyc_GJIZ_3747_MONOMER

23. ATP:D-ribose 5-phosphotransferase (MNXR57089_i), EC 2.7.1.15
   H(+) + ADP + D-ribose 5-phosphate <=> ATP + beta-D-ribose  (intracellular)
   Genes: RD1_0420 or RD1_2419 or RD1_3737 or RD1_3764

24. D-ribose-5-phosphate aldose-ketose-isomerase (MNXR55894_i), EC 5.3.1.20, 5.3.1.6
   D-ribulose 5-phosphate(2-) <=> D-ribose 5-phosphate  (intracellular)
   Genes: RD1_1918 or RD1_3624 or MetaCyc_GJIZ_1811_MONOMER or MetaCyc_GJIZ_3418_MONOMER

25. D-Ribulose-5-phosphate 3-epimerase (MNXR4653_i), EC 5.1.3.1
   D-xylulose 5-phosphate(2-) <=> D-ribulose 5-phosphate(2-)  (intracellular)
   Genes: RD1_1105 or MetaCyc_GJIZ_1035_MONOMER

26. D-Fructose 6-phosphate:D-glyceraldehyde-3-phosphate glycolaldehyde transferase (MNXR35646_i), EC 2.2.1.1
   D-xylulose 5-phosphate(2-) + D-erythrose 4-phosphate(2-) <=> D-glyceraldehyde 3-phosphate + beta-D-fructofuranose 6-phosphate(2-)  (intracellular)
   Genes: RD1_2982 or MetaCyc_GJIZ_2808_MONOMER

27. sedoheptulose-7-phosphate:D-glyceraldehyde-3-phosphate glyceronetransferase (MNXR35645_i), EC 2.2.1.2
   D-erythrose 4-phosphate(2-) + beta-D-fructofuranose 6-phosphate(2-) <=> sedoheptulose 7-phosphate(2-) + D-glyceraldehyde 3-phosphate  (intracellular)
   Genes: RD1_2080 or MetaCyc_GJIZ_1967_MONOMER

28. D-Fructose-1,6-bisphosphate 1-phosphohydrolase (MNXR39683_i), EC 3.1.3.11
   H2O + D-fructofuranose 1,6-bisphosphate(4-) <=> beta-D-fructofuranose 6-phosphate(2-) + phosphate  (intracellular)
   Genes: RD1_2537 or MetaCyc_GJIZ_2392_MONOMER

29. alpha-D-Glucose 6-phosphate ketol-isomerase (MNXR35757_i), EC 5.3.1.9
   beta-D-fructofuranose 6-phosphate(2-) <=> alpha-D-glucose 6-phosphate(2-)  (intracellular)
   Genes: RD1_2720 or MetaCyc_GJIZ_2559_MONOMER

30. ATP:D-fructose-6-phosphate 1-phosphotransferase (MNXR39694_i), EC 2.7.1.11
   H(+) + D-fructofuranose 1,6-bisphosphate(4-) + ADP <=> ATP + beta-D-fructofuranose 6-phosphate(2-)  (intracellular)
   Genes: RD1_2537

31. ADP:D-fructose-6-phosphate 1-phosphotransferase (MNXR39702_i), EC 2.7.1.146
   H(+) + AMP + D-fructofuranose 1,6-bisphosphate(4-) <=> ADP + beta-D-fructofuranose 6-phosphate(2-)  (intracellular)
   Genes: RD1_2537

32. ATP:ribose-1,5-bisphosphate phosphotransferase (MNXR55872_i), EC 2.7.4.23
   5-phosphoribosyl diphosphate + ADP <=> ATP + alpha-D-ribose 1,5-bisphosphate  (intracellular)
   Genes: RD1_2388

33. ATP:(R)-glycerate 2-phosphotransferase (MNXR2757_i), EC 2.7.1.165, 2.7.1.31
   H(+) + 2-phospho-D-glycerate + ADP <=> D-glycerate + ATP  (intracellular)
   Genes: MetaCyc_GJIZ_3995_MONOMER

34. ATP:2-dehydro-D-gluconate 6-phosphate (MNXR8260_i), EC 2.7.1.13
   H(+) + 6-phospho-2-dehydro-D-gluconate(3-) + ADP <=> ATP + 2-dehydro-D-gluconate  (intracellular)

Genes: RD1_0218, RD1_2270, MetaCyc_GJIZ_3568_MONOMER, MetaCyc_GJIZ_206_MONOMER, MetaCyc_GJIZ_2146_MONOMER, RD1_2537, MetaCyc_GJIZ_2392_MONOMER, RD1_2720, MetaCyc_GJIZ_2559_MONOMER, RD1_2388, RD1_2878, MetaCyc_GJIZ_2710_MONOMER, RD1_0420, RD1_2419, RD1_3737, RD1_3764, RD1_3978, MetaCyc_GJIZ_3747_MONOMER, RD1_0661, MetaCyc_GJIZ_620_MONOMER, RD1_3528, MetaCyc_GJIZ_3325_MONOMER, RD1_2870, RD1_2982, MetaCyc_GJIZ_2808_MONOMER, RD1_1918, RD1_3624, MetaCyc_GJIZ_1811_MONOMER, MetaCyc_GJIZ_3418_MONOMER, RD1_1105, MetaCyc_GJIZ_1035_MONOMER, RD1_2721, MetaCyc_GJIZ_2560_MONOMER, RD1_2722, MetaCyc_GJIZ_2561_MONOMER, RD1_0669, MetaCyc_GJIZ_628_MONOMER, RD1_2879, MetaCyc_GJIZ_2711_MONOMER, RD1_0868, RD1_3716, MetaCyc_GJIZ_809_MONOMER, MetaCyc_GJIZ_3504_MONOMER, RD1_3328, MetaCyc_GJIZ_2481_MONOMER, MetaCyc_GJIZ_3137_MONOMER, RD1_2080, MetaCyc_GJIZ_1967_MONOMER, MetaCyc_GJIZ_3995_MONOMER, MetaCyc_GJIZ_4001_MONOMER, MetaCyc_GJIZ_3411_MONOMER